YH_bin_16_pep (JianfengLiu1/Biohydrogen_GEMs_iMeta): Exchange and demand reactions
Organism: an organism or community that the file does not name
5 reactions.

Boundary reactions, extracellular space, both ways: Trans 4 Hydroxy L proline; D-Galacturonate; Propanoyl phosphate.
Boundary reactions, cytosol, leaves the system: 5-Methylthio-5-deoxy-D-ribulose 1-phosphate; Lipoate (protein bound).